A KEGG organism pathway
Organism: Shigella flexneri 8401 (serotype 5b) (Prokaryotes > Bacteria > Enterobacteria > Shigella)
Derived from the reference map by orthology, which does not show that the pathway is active here.

Reaction sequence 1:
Step 1: Pyruvate => (S)-2-Acetolactate. (S)-2-Acetolactate + CO2 <=> 2 Pyruvate (R00226, EC 2.2.1.6). Catalysed by acetolactate synthase I/II/III large subunit: ilvI (SFV_0068), ilvG (SFV_3734), ilvB (SFV_3838); acetolactate synthase I/III small subunit: ilvH (SFV_0069), ilvN (SFV_3839); acetolactate synthase II small subunit: ilvM (SFV_3733).
Step 2: (S)-2-Acetolactate <=> 3-Hydroxy-3-methyl-2-oxobutanoic acid (R05071, EC 1.1.1.86). Catalysed by ketol-acid reductoisomerase: ilvC (SFV_3729).
Step 3: 3-Hydroxy-3-methyl-2-oxobutanoic acid => (R)-2,3-Dihydroxy-3-methylbutanoate. (R)-2,3-Dihydroxy-3-methylbutanoate + NADP+ <=> 3-Hydroxy-3-methyl-2-oxobutanoic acid + NADPH + H+ (R04440, EC 1.1.1.86). Catalysed by ketol-acid reductoisomerase: ilvC.
  Alternative to steps 2-3: (S)-2-Acetolactate => (R)-2,3-Dihydroxy-3-methylbutanoate. (R)-2,3-Dihydroxy-3-methylbutanoate + NADP+ <=> (S)-2-Acetolactate + NADPH + H+ (R04439, EC 1.1.1.86). Catalysed by ketol-acid reductoisomerase: ilvC.
Step 4: (R)-2,3-Dihydroxy-3-methylbutanoate => 3-Methyl-2-oxobutanoic acid. (R)-2,3-Dihydroxy-3-methylbutanoate <=> 3-Methyl-2-oxobutanoic acid + H2O (R04441, EC 4.2.1.9). Catalysed by dihydroxy-acid dehydratase: ilvD (SFV_3731).
Step 5: 3-Methyl-2-oxobutanoic acid <=> L-Valine. L-Valine + 2-Oxoglutarate <=> 3-Methyl-2-oxobutanoic acid + L-Glutamate (R01214, EC 2.6.1.42). Catalysed by branched-chain amino acid aminotransferase: ilvE (SFV_3732).
Step 6: New starting compound: 2-Oxobutanoate => (S)-2-Aceto-2-hydroxybutanoate. Pyruvate + 2-Oxobutanoate <=> (S)-2-Aceto-2-hydroxybutanoate + CO2 (R08648, EC 2.2.1.6). Catalysed by acetolactate synthase I/II/III large subunit: ilvI, ilvG, ilvB; acetolactate synthase I/III small subunit: ilvH, ilvN; acetolactate synthase II small subunit: ilvM.
Step 7: (S)-2-Aceto-2-hydroxybutanoate <=> (R)-3-Hydroxy-3-methyl-2-oxopentanoate (R05069, EC 1.1.1.86). Catalysed by ketol-acid reductoisomerase: ilvC.
Step 8: (R)-3-Hydroxy-3-methyl-2-oxopentanoate => (R)-2,3-Dihydroxy-3-methylpentanoate. (R)-2,3-Dihydroxy-3-methylpentanoate + NADP+ <=> (R)-3-Hydroxy-3-methyl-2-oxopentanoate + NADPH + H+ (R05068, EC 1.1.1.86). Catalysed by ketol-acid reductoisomerase: ilvC.
Step 9: (R)-2,3-Dihydroxy-3-methylpentanoate => (S)-3-Methyl-2-oxopentanoic acid. (R)-2,3-Dihydroxy-3-methylpentanoate <=> (S)-3-Methyl-2-oxopentanoic acid + H2O (R05070, EC 4.2.1.9). Catalysed by dihydroxy-acid dehydratase: ilvD.
Step 10: (S)-3-Methyl-2-oxopentanoic acid <=> L-Isoleucine. L-Isoleucine + 2-Oxoglutarate <=> (S)-3-Methyl-2-oxopentanoic acid + L-Glutamate (R02199, EC 2.6.1.42). Catalysed by branched-chain amino acid aminotransferase: ilvE.

Reaction sequence 2:
Step 1: L-Aspartate => 4-Phospho-L-aspartate. ATP + L-Aspartate <=> ADP + 4-Phospho-L-aspartate (R00480, EC 2.7.2.4). Catalysed by aspartate kinase: lysC (SFV_4189); bifunctional aspartokinase / homoserine dehydrogenase 1: thrA (SFV_0001); bifunctional aspartokinase / homoserine dehydrogenase 2: metL (SFV_4010).
Step 2: 4-Phospho-L-aspartate => L-Aspartate 4-semialdehyde. L-Aspartate 4-semialdehyde + Orthophosphate + NADP+ <=> 4-Phospho-L-aspartate + NADPH + H+ (R02291, EC 1.2.1.11). Catalysed by aspartate-semialdehyde dehydrogenase: asd (SFV_3442).
Step 3: L-Aspartate 4-semialdehyde => (2S,4S)-4-Hydroxy-2,3,4,5-tetrahydrodipicolinate. L-Aspartate 4-semialdehyde + Pyruvate <=> (2S,4S)-4-Hydroxy-2,3,4,5-tetrahydrodipicolinate + H2O (R10147, EC 4.3.3.7). Catalysed by 4-hydroxy-tetrahydrodipicolinate synthase: dapA (SFV_2523).
Step 4: (2S,4S)-4-Hydroxy-2,3,4,5-tetrahydrodipicolinate => 2,3,4,5-Tetrahydrodipicolinate. 2,3,4,5-Tetrahydrodipicolinate + NAD+ + H2O <=> (2S,4S)-4-Hydroxy-2,3,4,5-tetrahydrodipicolinate + NADH + H+ (R04198, EC 1.17.1.8). Catalysed by 4-hydroxy-tetrahydrodipicolinate reductase: dapB (SFV_0025). Alternatively: 2,3,4,5-Tetrahydrodipicolinate + NADP+ + H2O <=> (2S,4S)-4-Hydroxy-2,3,4,5-tetrahydrodipicolinate + NADPH + H+ (R04199, EC 1.17.1.8). Catalysed by 4-hydroxy-tetrahydrodipicolinate reductase: dapB.
Step 5: 2,3,4,5-Tetrahydrodipicolinate => N-Succinyl-2-L-amino-6-oxoheptanedioate. Succinyl-CoA + 2,3,4,5-Tetrahydrodipicolinate + H2O <=> CoA + N-Succinyl-2-L-amino-6-oxoheptanedioate (R04365, EC 2.3.1.117). Catalysed by 2,3,4,5-tetrahydropyridine-2,6-dicarboxylate N-succinyltransferase: dapD (SFV_0149).
Step 6: N-Succinyl-2-L-amino-6-oxoheptanedioate => N-Succinyl-LL-2,6-diaminoheptanedioate. N-Succinyl-LL-2,6-diaminoheptanedioate + 2-Oxoglutarate <=> N-Succinyl-2-L-amino-6-oxoheptanedioate + L-Glutamate (R04475, EC 2.6.1.17). Catalysed by acetylornithine/N-succinyldiaminopimelate aminotransferase: argD (SFV_3365).
Step 7: N-Succinyl-LL-2,6-diaminoheptanedioate => LL-2,6-Diaminoheptanedioate. N-Succinyl-LL-2,6-diaminoheptanedioate + H2O <=> Succinate + LL-2,6-Diaminoheptanedioate (R02734, EC 3.5.1.18). Catalysed by succinyl-diaminopimelate desuccinylase: dapE (SFV_2516).
Step 8: LL-2,6-Diaminoheptanedioate <=> meso-2,6-Diaminoheptanedioate (R02735, EC 5.1.1.7). Catalysed by diaminopimelate epimerase: dapF (SFV_3690).
Step 9: meso-2,6-Diaminoheptanedioate => L-Lysine. meso-2,6-Diaminoheptanedioate <=> L-Lysine + CO2 (R00451, EC 4.1.1.20). Catalysed by diaminopimelate decarboxylase: lysA (SFV_2916).

Reaction sequence 3 (genes listed for only part of it):
Step 1: L-Aspartate => 4-Phospho-L-aspartate. Reaction R00480 (lysC, thrA, metL), as in step 1 of reaction sequence 2.
Step 2: 4-Phospho-L-aspartate => L-Aspartate 4-semialdehyde. Reaction R02291 (asd), as in step 2 of reaction sequence 2.
Step 3: L-Aspartate 4-semialdehyde => L-Homoserine. L-Homoserine + NAD+ <=> L-Aspartate 4-semialdehyde + NADH + H+ (R01773, EC 1.1.1.3). Catalysed by bifunctional aspartokinase / homoserine dehydrogenase 1: thrA; bifunctional aspartokinase / homoserine dehydrogenase 2: metL. Alternatively: L-Homoserine + NADP+ <=> L-Aspartate 4-semialdehyde + NADPH + H+ (R01775, EC 1.1.1.3). Catalysed by bifunctional aspartokinase / homoserine dehydrogenase 1: thrA; bifunctional aspartokinase / homoserine dehydrogenase 2: metL.
Step 4: L-Homoserine => O-Succinyl-L-homoserine. Succinyl-CoA + L-Homoserine <=> CoA + O-Succinyl-L-homoserine (R01777, EC 2.3.1.46). Catalysed by homoserine O-succinyltransferase/O-acetyltransferase: metA (SFV_4084).
Step 5: O-Succinyl-L-homoserine => L-Cystathionine. O-Succinyl-L-homoserine + L-Cysteine <=> L-Cystathionine + Succinate (R03260, EC 2.5.1.48). Catalysed by cystathionine gamma-synthase: metB (SFV_4009).
Step 6: From the product of step 3: L-Homoserine => O-Phospho-L-homoserine. ATP + L-Homoserine <=> ADP + O-Phospho-L-homoserine (R01771, EC 2.7.1.39). Catalysed by homoserine kinase: thrB (SFV_0002).
Step 7: O-Phospho-L-homoserine => L-Cystathionine. Reaction R13363. No gene is listed for this step.
Step 8: L-Cystathionine => L-Homocysteine. L-Cystathionine + H2O <=> L-Homocysteine + Ammonia + Pyruvate (R01286, EC 4.4.1.13). Catalysed by cysteine-S-conjugate beta-lyase: metC (SFV_3058); cysteine-S-conjugate beta-lyase: malY (SFV_1639).
Step 9: L-Homocysteine => L-Methionine. 5-Methyltetrahydrofolate + L-Homocysteine <=> Tetrahydrofolate + L-Methionine (R00946, EC 2.1.1.13). Catalysed by 5-methyltetrahydrofolate--homocysteine methyltransferase: metH (SFV_4090). Alternatively: 5-Methyltetrahydropteroyltri-L-glutamate + L-Homocysteine <=> Tetrahydropteroyltri-L-glutamate + L-Methionine (R04405, EC 2.1.1.14). Catalysed by 5-methyltetrahydropteroyltriglutamate--homocysteine methyltransferase: metE (SFV_3669).

Reaction sequence 4:
Step 1: 5-Phospho-alpha-D-ribose 1-diphosphate => 1-(5-Phospho-D-ribosyl)-ATP. 1-(5-Phospho-D-ribosyl)-ATP + Diphosphate <=> ATP + 5-Phospho-alpha-D-ribose 1-diphosphate (R01071, EC 2.4.2.17). Catalysed by ATP phosphoribosyltransferase: hisG (SFV_2079).
Step 2: 1-(5-Phospho-D-ribosyl)-ATP => Phosphoribosyl-AMP. 1-(5-Phospho-D-ribosyl)-ATP + H2O <=> Phosphoribosyl-AMP + Diphosphate (R04035, EC 3.6.1.31). Catalysed by phosphoribosyl-AMP cyclohydrolase / phosphoribosyl-ATP pyrophosphohydrolase: hisI (SFV_2086).
Step 3: Phosphoribosyl-AMP => 5-(5-Phospho-D-ribosylaminoformimino)-1-(5-phosphoribosyl)-imidazole-4-carboxamide. Phosphoribosyl-AMP + H2O <=> 5-(5-Phospho-D-ribosylaminoformimino)-1-(5-phosphoribosyl)-imidazole-4-carboxamide (R04037, EC 3.5.4.19). Catalysed by phosphoribosyl-AMP cyclohydrolase / phosphoribosyl-ATP pyrophosphohydrolase: hisI.
Step 4: 5-(5-Phospho-D-ribosylaminoformimino)-1-(5-phosphoribosyl)-imidazole-4-carboxamide <=> N-(5'-Phospho-D-1'-ribulosylformimino)-5-amino-1-(5''-phospho-D-ribosyl)-4-imidazolecarboxamide (R04640, EC 5.3.1.16). Catalysed by phosphoribosylformimino-5-aminoimidazole carboxamide ribotide isomerase: hisA (SFV_2084).
Step 5: N-(5'-Phospho-D-1'-ribulosylformimino)-5-amino-1-(5''-phospho-D-ribosyl)-4-imidazolecarboxamide => D-erythro-1-(Imidazol-4-yl)glycerol 3-phosphate. N-(5'-Phospho-D-1'-ribulosylformimino)-5-amino-1-(5''-phospho-D-ribosyl)-4-imidazolecarboxamide + L-Glutamine <=> D-erythro-1-(Imidazol-4-yl)glycerol 3-phosphate + 1-(5'-Phosphoribosyl)-5-amino-4-imidazolecarboxamide + L-Glutamate (R04558, EC 4.3.2.10). Catalysed by imidazole glycerol-phosphate synthase subunit HisF: hisF (SFV_2085); imidazole glycerol-phosphate synthase subunit HisH: hisH (SFV_2083).
Step 6: D-erythro-1-(Imidazol-4-yl)glycerol 3-phosphate => 3-(Imidazol-4-yl)-2-oxopropyl phosphate. D-erythro-1-(Imidazol-4-yl)glycerol 3-phosphate <=> 3-(Imidazol-4-yl)-2-oxopropyl phosphate + H2O (R03457, EC 4.2.1.19). Catalysed by imidazoleglycerol-phosphate dehydratase / histidinol-phosphatase: hisB (SFV_2082).
Step 7: 3-(Imidazol-4-yl)-2-oxopropyl phosphate => L-Histidinol phosphate. L-Histidinol phosphate + 2-Oxoglutarate <=> 3-(Imidazol-4-yl)-2-oxopropyl phosphate + L-Glutamate (R03243, EC 2.6.1.9). Catalysed by histidinol-phosphate aminotransferase: hisC (SFV_2081).
Step 8: L-Histidinol phosphate => L-Histidinol. L-Histidinol phosphate + H2O <=> L-Histidinol + Orthophosphate (R03013, EC 3.1.3.15). Catalysed by imidazoleglycerol-phosphate dehydratase / histidinol-phosphatase: hisB.
Step 9: L-Histidinol => L-Histidinal. L-Histidinol + NAD+ <=> L-Histidinal + NADH + H+ (R03012, EC 1.1.1.23). Catalysed by histidinol dehydrogenase: hisD (SFV_2080).
Step 10: L-Histidinal => L-Histidine. L-Histidinal + H2O + NAD+ <=> L-Histidine + NADH + H+ (R01163, EC 1.1.1.23). Catalysed by histidinol dehydrogenase: hisD.

Reaction sequence 5:
Step 1: Phosphoenolpyruvate + D-Erythrose 4-phosphate => 2-Dehydro-3-deoxy-D-arabino-heptonate 7-phosphate. Phosphoenolpyruvate + D-Erythrose 4-phosphate + H2O <=> 2-Dehydro-3-deoxy-D-arabino-heptonate 7-phosphate + Orthophosphate (R01826, EC 2.5.1.54). Catalysed by 3-deoxy-7-phosphoheptulonate synthase: aroG (SFV_0586), aroH (SFV_1520), aroF (SFV_2870).
Step 2: 2-Dehydro-3-deoxy-D-arabino-heptonate 7-phosphate => 3-Dehydroquinate. 2-Dehydro-3-deoxy-D-arabino-heptonate 7-phosphate <=> 3-Dehydroquinate + Orthophosphate (R03083, EC 4.2.3.4). Catalysed by 3-dehydroquinate synthase: aroB (SFV_3394).
Step 3: 3-Dehydroquinate => 3-Dehydroshikimate. 3-Dehydroquinate <=> 3-Dehydroshikimate + H2O (R03084, EC 4.2.1.10). Catalysed by 3-dehydroquinate dehydratase I: aroD (SFV_1719).
Step 4: 3-Dehydroshikimate => Shikimate. Shikimate + NADP+ <=> 3-Dehydroshikimate + NADPH + H+ (R02413, EC 1.1.1.25). Catalysed by shikimate dehydrogenase: aroE (SFV_3302).
Step 5: Shikimate => Shikimate 3-phosphate. ATP + Shikimate <=> ADP + Shikimate 3-phosphate (R02412, EC 2.7.1.71). Catalysed by shikimate kinase: aroL (SFV_0353), aroK (SFV_3395).
Step 6: Shikimate 3-phosphate => 5-O-(1-Carboxyvinyl)-3-phosphoshikimate. Phosphoenolpyruvate + Shikimate 3-phosphate <=> Orthophosphate + 5-O-(1-Carboxyvinyl)-3-phosphoshikimate (R03460, EC 2.5.1.19). Catalysed by 3-phosphoshikimate 1-carboxyvinyltransferase: aroA (SFV_0908).
Step 7: 5-O-(1-Carboxyvinyl)-3-phosphoshikimate => Chorismate. 5-O-(1-Carboxyvinyl)-3-phosphoshikimate <=> Chorismate + Orthophosphate (R01714, EC 4.2.3.5). Catalysed by chorismate synthase: aroC (SFV_2398).

Reaction sequence 6:
Step 1: Chorismate => Anthranilate. Chorismate + Ammonia <=> Anthranilate + Pyruvate + H2O (R00985, EC 4.1.3.27). Catalysed by anthranilate synthase component I: trpE (SFV_1278); anthranilate synthase/phosphoribosyltransferase: trpD (SFV_1277). Alternatively: Chorismate + L-Glutamine <=> Anthranilate + Pyruvate + L-Glutamate (R00986, EC 4.1.3.27). Catalysed by anthranilate synthase component I: trpE; anthranilate synthase/phosphoribosyltransferase: trpD.
Step 2: Anthranilate => N-(5-Phospho-D-ribosyl)anthranilate. N-(5-Phospho-D-ribosyl)anthranilate + Diphosphate <=> Anthranilate + 5-Phospho-alpha-D-ribose 1-diphosphate (R01073, EC 2.4.2.18). Catalysed by anthranilate synthase/phosphoribosyltransferase: trpD.
Step 3: N-(5-Phospho-D-ribosyl)anthranilate <=> 1-(2-Carboxyphenylamino)-1-deoxy-D-ribulose 5-phosphate (R03509, EC 5.3.1.24). Catalysed by indole-3-glycerol phosphate synthase / phosphoribosylanthranilate isomerase: trpC (SFV_1276).
Step 4: 1-(2-Carboxyphenylamino)-1-deoxy-D-ribulose 5-phosphate => Indoleglycerol phosphate. 1-(2-Carboxyphenylamino)-1-deoxy-D-ribulose 5-phosphate <=> Indoleglycerol phosphate + CO2 + H2O (R03508, EC 4.1.1.48). Catalysed by indole-3-glycerol phosphate synthase / phosphoribosylanthranilate isomerase: trpC.
Step 5: Indoleglycerol phosphate => L-Tryptophan. L-Serine + Indoleglycerol phosphate <=> L-Tryptophan + D-Glyceraldehyde 3-phosphate + H2O (R02722, EC 4.2.1.20). Catalysed by tryptophan synthase alpha chain: trpA (SFV_1274); tryptophan synthase beta chain: trpB (SFV_1275).

Reaction sequence 7:
Step 1: Glycerone phosphate <=> D-Glyceraldehyde 3-phosphate. D-Glyceraldehyde 3-phosphate <=> Glycerone phosphate (R01015, EC 5.3.1.1). Catalysed by triosephosphate isomerase (TIM): tpiA (SFV_3575).
Step 2: D-Glyceraldehyde 3-phosphate <=> 3-Phospho-D-glyceroyl phosphate. D-Glyceraldehyde 3-phosphate + Orthophosphate + NAD+ <=> 3-Phospho-D-glyceroyl phosphate + NADH + H+ (R01061, EC 1.2.1.12). Catalysed by glyceraldehyde 3-phosphate dehydrogenase (phosphorylating): gapA (SFV_1436), gapC (SFV_1790).
Step 3: 3-Phospho-D-glyceroyl phosphate <=> 3-Phospho-D-glycerate. ATP + 3-Phospho-D-glycerate <=> ADP + 3-Phospho-D-glyceroyl phosphate (R01512, EC 2.7.2.3). Catalysed by phosphoglycerate kinase: pgk (SFV_2972).
Step 4: 3-Phospho-D-glycerate <=> 2-Phospho-D-glycerate. 2-Phospho-D-glycerate <=> 3-Phospho-D-glycerate (R01518, EC 5.4.2.11, 5.4.2.12). Catalysed by 2,3-bisphosphoglycerate-dependent phosphoglycerate mutase: gpmA (SFV_0585); 2,3-bisphosphoglycerate-independent phosphoglycerate mutase: yibO (SFV_3917); 2,3-bisphosphoglycerate-dependent phosphoglycerate mutase: gpmB (SFV_4429).
Step 5: 2-Phospho-D-glycerate <=> Phosphoenolpyruvate. 2-Phospho-D-glycerate <=> Phosphoenolpyruvate + H2O (R00658, EC 4.2.1.11). Catalysed by enolase 1/2/3: eno (SFV_2676).
Step 6: Phosphoenolpyruvate => Pyruvate. ATP + Pyruvate <=> ADP + Phosphoenolpyruvate (R00200, EC 2.7.1.40). Catalysed by pyruvate kinase: pykF (SFV_1699), pykA (SFV_1856).

Reaction sequence 8:
Step 1: L-Glutamate => N-Acetyl-L-glutamate. Acetyl-CoA + L-Glutamate <=> CoA + N-Acetyl-L-glutamate (R00259, EC 2.3.1.1). Catalysed by amino-acid N-acetyltransferase: argA (SFV_2896).
Step 2: N-Acetyl-L-glutamate => N-Acetyl-L-glutamate 5-phosphate. ATP + N-Acetyl-L-glutamate <=> ADP + N-Acetyl-L-glutamate 5-phosphate (R02649, EC 2.7.2.8). Catalysed by acetylglutamate kinase: argB (SFV_4028).
Step 3: N-Acetyl-L-glutamate 5-phosphate => N-Acetyl-L-glutamate 5-semialdehyde. N-Acetyl-L-glutamate 5-semialdehyde + Orthophosphate + NADP+ <=> N-Acetyl-L-glutamate 5-phosphate + NADPH + H+ (R03443, EC 1.2.1.38). Catalysed by N-acetyl-gamma-glutamyl-phosphate reductase: argC (SFV_4027).
Step 4: N-Acetyl-L-glutamate 5-semialdehyde => N-Acetylornithine. N-Acetylornithine + 2-Oxoglutarate <=> N-Acetyl-L-glutamate 5-semialdehyde + L-Glutamate (R02283, EC 2.6.1.11). Catalysed by acetylornithine/N-succinyldiaminopimelate aminotransferase: argD.
Step 5: N-Acetylornithine => L-Ornithine. N-Acetylornithine + H2O <=> Acetate + L-Ornithine (R00669, EC 3.5.1.16). Catalysed by acetylornithine deacetylase: argE (SFV_4026).

Reaction sequence 9:
Step 1: D-Fructose 6-phosphate + D-Glyceraldehyde 3-phosphate <=> D-Erythrose 4-phosphate + D-Xylulose 5-phosphate (R01067, EC 2.2.1.1). Catalysed by transketolase: tktB (SFV_2509), tktA (SFV_2987).
Step 2: D-Erythrose 4-phosphate + D-Fructose 6-phosphate <=> Sedoheptulose 7-phosphate + D-Glyceraldehyde 3-phosphate. Sedoheptulose 7-phosphate + D-Glyceraldehyde 3-phosphate <=> D-Erythrose 4-phosphate + D-Fructose 6-phosphate (R08575, EC 2.2.1.2). Catalysed by transaldolase: talB (SFV_0007), talA (SFV_2508).
Step 3: Sedoheptulose 7-phosphate + D-Glyceraldehyde 3-phosphate <=> D-Ribose 5-phosphate + D-Xylulose 5-phosphate (R01641, EC 2.2.1.1). Catalysed by transketolase: tktB, tktA.
Step 4: D-Xylulose 5-phosphate <=> D-Ribulose 5-phosphate. D-Ribulose 5-phosphate <=> D-Xylulose 5-phosphate (R01529, EC 5.1.3.1). Catalysed by ribulose-phosphate 3-epimerase: rpe (SFV_3391).
Step 5: D-Ribulose 5-phosphate <=> D-Ribose 5-phosphate. D-Ribose 5-phosphate <=> D-Ribulose 5-phosphate (R01056, EC 5.3.1.6). Catalysed by ribose 5-phosphate isomerase A: rpiA (SFV_2961).

Reaction sequence 10:
Step 1: 3-Phospho-D-glycerate <=> 3-Phosphonooxypyruvate. 3-Phospho-D-glycerate + NAD+ <=> 3-Phosphonooxypyruvate + NADH + H+ (R01513, EC 1.1.1.95). Catalysed by D-3-phosphoglycerate dehydrogenase / 2-oxoglutarate reductase: serA (SFV_2960).
Step 2: 3-Phosphonooxypyruvate <=> O-Phospho-L-serine. O-Phospho-L-serine + 2-Oxoglutarate <=> 3-Phosphonooxypyruvate + L-Glutamate (R04173, EC 2.6.1.52). Catalysed by phosphoserine aminotransferase: serC (SFV_0907).
Step 3: O-Phospho-L-serine => L-Serine. O-Phospho-L-serine + H2O <=> L-Serine + Orthophosphate (R00582, EC 3.1.3.3). Catalysed by phosphoserine phosphatase: serB (SFV_4422).

Reaction sequence 11:
Step 1: Chorismate <=> Prephenate (R01715, EC 5.4.99.5). Catalysed by chorismate mutase / prephenate dehydratase: pheA (SFV_2872); chorismate mutase / prephenate dehydrogenase: tyrA (SFV_2871).
Step 2: Prephenate => Phenylpyruvate. Prephenate <=> Phenylpyruvate + H2O + CO2 (R01373, EC 4.2.1.51). Catalysed by chorismate mutase / prephenate dehydratase: pheA.
Step 3: Phenylpyruvate => L-Phenylalanine. L-Phenylalanine + 2-Oxoglutarate <=> Phenylpyruvate + L-Glutamate (R00694, EC 2.6.1.1, 2.6.1.57, 2.6.1.9). Catalysed by aspartate aminotransferase: aspC (SFV_0930); histidinol-phosphate aminotransferase: hisC; aromatic-amino-acid transaminase: tyrB (SFV_4159).

Reaction sequence 12:
Step 1: Chorismate => Prephenate. Reaction R01715 (pheA, tyrA), as in step 1 of reaction sequence 11.
Step 2: Prephenate => 3-(4-Hydroxyphenyl)pyruvate. Prephenate + NAD+ <=> 3-(4-Hydroxyphenyl)pyruvate + CO2 + NADH + H+ (R01728, EC 1.3.1.12). Catalysed by chorismate mutase / prephenate dehydrogenase: tyrA.
Step 3: 3-(4-Hydroxyphenyl)pyruvate => L-Tyrosine. L-Tyrosine + 2-Oxoglutarate <=> 3-(4-Hydroxyphenyl)pyruvate + L-Glutamate (R00734, EC 2.6.1.1, 2.6.1.57, 2.6.1.9). Catalysed by aspartate aminotransferase: aspC; histidinol-phosphate aminotransferase: hisC; aromatic-amino-acid transaminase: tyrB.

Reaction sequence 13:
Step 1: Oxaloacetate + Acetyl-CoA => Citrate. Citrate + CoA <=> Acetyl-CoA + H2O + Oxaloacetate (R00351, EC 2.3.3.1). Catalysed by citrate synthase: gltA (SFV_0615).
Step 2: Citrate => Isocitrate. Citrate <=> cis-Aconitate + H2O (R01325, EC 4.2.1.3). Catalysed by aconitate hydratase: ybhJ (SFV_0754), acnA (SFV_1289); aconitate hydratase 2 / 2-methylisocitrate dehydratase: acnB (SFV_0109). Then: Isocitrate <=> cis-Aconitate + H2O (R01900, EC 4.2.1.3). Catalysed by aconitate hydratase: ybhJ, acnA; aconitate hydratase 2 / 2-methylisocitrate dehydratase: acnB. Alternatively: Citrate <=> Isocitrate (R01324, EC 4.2.1.3). Catalysed by aconitate hydratase: ybhJ, acnA; aconitate hydratase 2 / 2-methylisocitrate dehydratase: acnB.
Step 3: Isocitrate => 2-Oxoglutarate. Isocitrate + NADP+ <=> Oxalosuccinate + NADPH + H+ (R01899, EC 1.1.1.42). Catalysed by isocitrate dehydrogenase: icdA (SFV_1171). Then: Oxalosuccinate <=> 2-Oxoglutarate + CO2 (R00268, EC 1.1.1.42). Catalysed by isocitrate dehydrogenase: icdA. Alternatively: Isocitrate + NADP+ <=> 2-Oxoglutarate + CO2 + NADPH + H+ (R00267, EC 1.1.1.42). Catalysed by isocitrate dehydrogenase: icdA.

Reaction sequence 14:
Step 1: L-Glutamate => L-Glutamyl 5-phosphate. ATP + L-Glutamate <=> ADP + L-Glutamyl 5-phosphate (R00239, EC 2.7.2.11). Catalysed by glutamate 5-kinase: proB (SFV_0286).
Step 2: L-Glutamyl 5-phosphate => L-Glutamate 5-semialdehyde. L-Glutamate 5-semialdehyde + Orthophosphate + NADP+ <=> L-Glutamyl 5-phosphate + NADPH + H+ (R03313, EC 1.2.1.41). Catalysed by glutamate-5-semialdehyde dehydrogenase: proA (SFV_0285).
Step 3: L-Glutamate 5-semialdehyde => (S)-1-Pyrroline-5-carboxylate. L-Glutamate 5-semialdehyde <=> (S)-1-Pyrroline-5-carboxylate + H2O (R03314). Non-enzymatic.
Step 4: (S)-1-Pyrroline-5-carboxylate => L-Proline. L-Proline + NADP+ <=> (S)-1-Pyrroline-5-carboxylate + NADPH + H+ (R01251, EC 1.5.1.2). Catalysed by pyrroline-5-carboxylate reductase: proC (SFV_0351).

Reaction sequence 15:
Step 1: Carbamoyl phosphate + L-Ornithine => L-Citrulline. Carbamoyl phosphate + L-Ornithine <=> Orthophosphate + L-Citrulline (R01398, EC 2.1.3.3). Catalysed by ornithine carbamoyltransferase: argI (SFV_4239).
Step 2: L-Citrulline + L-Aspartate => N-(L-Arginino)succinate. ATP + L-Citrulline + L-Aspartate <=> AMP + Diphosphate + N-(L-Arginino)succinate (R01954, EC 6.3.4.5). Catalysed by argininosuccinate synthase: argG (SFV_3202).
Step 3: N-(L-Arginino)succinate => L-Arginine + Fumarate. N-(L-Arginino)succinate <=> Fumarate + L-Arginine (R01086, EC 4.3.2.1). Catalysed by argininosuccinate lyase: argH (SFV_4029).

Reaction sequence 16:
Step 1: L-Serine => O-Acetyl-L-serine. L-Serine + Acetyl-CoA <=> O-Acetyl-L-serine + CoA (R00586, EC 2.3.1.30). Catalysed by serine O-acetyltransferase: cysE (SFV_3924).
Step 2: O-Acetyl-L-serine + Hydrogen sulfide => L-Cysteine. O-Acetyl-L-serine + Hydrogen sulfide <=> L-Cysteine + Acetate (R00897, EC 2.5.1.47). Catalysed by cysteine synthase: cysK (SFV_2466).

Reaction sequence 17 (genes listed for only part of it):
Step 1: Pyruvate => (R)-2-Methylmalate. Reaction R07399. No gene is listed for this step.
Step 2: (R)-2-Methylmalate => 2-Methylmaleate. (R)-2-Methylmalate <=> 2-Methylmaleate + H2O (R03896, EC 4.2.1.35). Catalysed by 3-isopropylmalate/(R)-2-methylmalate dehydratase large subunit: leuC (SFV_0064); 3-isopropylmalate/(R)-2-methylmalate dehydratase small subunit: leuD (SFV_0063).
Step 3: 2-Methylmaleate => D-erythro-3-Methylmalate. 2-Methylmaleate + H2O <=> D-erythro-3-Methylmalate (R03898, EC 4.2.1.35). Catalysed by 3-isopropylmalate/(R)-2-methylmalate dehydratase large subunit: leuC; 3-isopropylmalate/(R)-2-methylmalate dehydratase small subunit: leuD.
Step 4: D-erythro-3-Methylmalate => 2-Oxobutanoate. 2-Oxobutanoate + CO2 + NADH + H+ <=> D-erythro-3-Methylmalate + NAD+ (R00994, EC 1.1.1.85). Catalysed by 3-isopropylmalate dehydrogenase: leuB (SFV_0065).

Reaction sequence 18 (genes listed for only part of it):
Step 1: L-Methionine => S-Adenosyl-L-methionine. Orthophosphate + Diphosphate + S-Adenosyl-L-methionine <=> ATP + L-Methionine + H2O (R00177, EC 2.5.1.6). Catalysed by S-adenosylmethionine synthetase: metK (SFV_2996).
Step 2: S-Adenosyl-L-methionine => S-Adenosyl-L-homocysteine. Reaction R10404. No gene is listed for this step.
Step 3: S-Adenosyl-L-homocysteine => S-Ribosyl-L-homocysteine. S-Adenosyl-L-homocysteine + H2O <=> S-Ribosyl-L-homocysteine + Adenine (R00194, EC 3.2.2.9). Catalysed by adenosylhomocysteine nucleosidase: pfs (SFV_0144).
Step 4: S-Ribosyl-L-homocysteine => L-Homocysteine. S-Ribosyl-L-homocysteine <=> (S)-4,5-Dihydroxypentane-2,3-dione + L-Homocysteine (R01291, EC 4.4.1.21). Catalysed by S-ribosylhomocysteine lyase: ygaG (SFV_2817).
Step 5: L-Homocysteine => L-Cystathionine. Reaction R10305. No gene is listed for this step.
Step 6: L-Cystathionine => L-Cysteine. Reaction R01001. No gene is listed for this step.

Reaction sequence 19 (genes listed for only part of it):
Step 1: D-Ribulose 5-phosphate + Formaldehyde <=> D-arabino-Hex-3-ulose 6-phosphate. Reaction R05338. No gene is listed for this step.
Step 2: D-arabino-Hex-3-ulose 6-phosphate <=> D-Fructose 6-phosphate. Reaction R05339. No gene is listed for this step.
Step 3: D-Fructose 6-phosphate <=> D-Fructose 1,6-bisphosphate. ATP + D-Fructose 6-phosphate <=> ADP + D-Fructose 1,6-bisphosphate (R00756, EC 2.7.1.11). Catalysed by 6-phosphofructokinase 1: pfkA (SFV_3578); 6-phosphofructokinase 2: pfkB (SFV_1498).
Step 4: D-Fructose 1,6-bisphosphate <=> D-Glyceraldehyde 3-phosphate. D-Fructose 1,6-bisphosphate <=> Glycerone phosphate + D-Glyceraldehyde 3-phosphate (R01068, EC 4.1.2.13). Catalysed by fructose-bisphosphate aldolase, class II: fba (SFV_2971); fructose-bisphosphate aldolase, class I: SFV_2152.

Further reactions:
  N-Acetyl-L-citrulline => L-Citrulline. N-Acetyl-L-citrulline + H2O <=> Acetate + L-Citrulline (R09107, EC 3.5.1.16). Catalysed by acetylornithine deacetylase: argE.
  L-Threonine => 2-Oxobutanoate. L-Threonine <=> 2-Oxobutanoate + Ammonia (R00996, EC 4.3.1.19). Catalysed by threonine dehydratase: tdcB (SFV_3158), ilvA (SFV_3730).
  O-Phospho-L-homoserine => L-Threonine. O-Phospho-L-homoserine + H2O <=> L-Threonine + Orthophosphate (R01466, EC 4.2.3.1). Catalysed by threonine synthase: thrC (SFV_0003).
  Prephenate => L-Arogenate. Oxaloacetate + L-Arogenate <=> L-Aspartate + Prephenate (R01731, EC 2.6.1.57). Catalysed by aromatic-amino-acid transaminase: tyrB.
  L-Arogenate => L-Phenylalanine. L-Arogenate <=> L-Phenylalanine + H2O + CO2 (R00691, EC 4.2.1.51). Catalysed by chorismate mutase / prephenate dehydratase: pheA.
  D-Ribose 5-phosphate => 5-Phospho-alpha-D-ribose 1-diphosphate. ATP + D-Ribose 5-phosphate <=> AMP + 5-Phospho-alpha-D-ribose 1-diphosphate (R01049, EC 2.7.6.1). Catalysed by ribose-phosphate pyrophosphokinase: prsA (SFV_1221).
  3-Methyl-2-oxobutanoic acid => alpha-Isopropylmalate. alpha-Isopropylmalate + CoA <=> Acetyl-CoA + 3-Methyl-2-oxobutanoic acid + H2O (R01213, EC 2.3.3.13). Catalysed by 2-isopropylmalate synthase: leuA (SFV_0066).
  alpha-Isopropylmalate => (2R,3S)-3-Isopropylmalate. (2R,3S)-3-Isopropylmalate <=> alpha-Isopropylmalate (R10170, EC 4.2.1.33). Catalysed by 3-isopropylmalate/(R)-2-methylmalate dehydratase large subunit: leuC; 3-isopropylmalate/(R)-2-methylmalate dehydratase small subunit: leuD.
  (2R,3S)-3-Isopropylmalate => 4-Methyl-2-oxopentanoate. (2R,3S)-3-Isopropylmalate + NAD+ <=> 4-Methyl-2-oxopentanoate + CO2 + NADH + H+ (R10052, EC 1.1.1.85). Catalysed by 3-isopropylmalate dehydrogenase: leuB.
  L-Aspartate <=> Oxaloacetate. L-Aspartate + 2-Oxoglutarate <=> Oxaloacetate + L-Glutamate (R00355, EC 2.6.1.1). Catalysed by aspartate aminotransferase: aspC.
  L-Aspartate => L-Asparagine. ATP + L-Aspartate + Ammonia <=> AMP + Diphosphate + L-Asparagine (R00483, EC 6.3.1.1). Catalysed by aspartate--ammonia ligase: asnA (SFV_3770).
  L-Aspartate => L-Asparagine. ATP + L-Aspartate + L-Glutamine + H2O <=> AMP + Diphosphate + L-Asparagine + L-Glutamate (R00578, EC 6.3.5.4). Catalysed by asparagine synthase (glutamine-hydrolysing): asnB (SFV_0657).
  L-Glutamate => L-Glutamine. ATP + L-Glutamate + Ammonia <=> ADP + Orthophosphate + L-Glutamine (R00253, EC 6.3.1.2). Catalysed by glutamine synthetase: glnA (SFV_3631).
  L-Glutamine => L-Glutamate. 2 L-Glutamate + NADP+ <=> L-Glutamine + 2-Oxoglutarate + NADPH + H+ (R00114, EC 1.4.1.13). Catalysed by glutamate synthase (NADPH) large chain: gltB (SFV_3242); glutamate synthase (NADPH) small chain: gltD (SFV_3243).
  L-Threonine <=> Glycine. L-Threonine <=> Glycine + Acetaldehyde (R00751, EC 4.1.2.48). Catalysed by threonine aldolase: ybjU (SFV_0858).
  Glycine <=> L-Serine. 5,10-Methylenetetrahydrofolate + Glycine + H2O <=> Tetrahydrofolate + L-Serine (R00945, EC 2.1.2.1). Catalysed by glycine hydroxymethyltransferase: glyA (SFV_2599).
  L-Serine => Pyruvate. L-Serine <=> Pyruvate + Ammonia (R00220, EC 4.3.1.17, 4.3.1.19). Catalysed by L-serine dehydratase: sdaA (SFV_1415), sdaB (SFV_2876), yhaP (SFV_3153); threonine dehydratase: tdcB, ilvA.
  2-Oxoglutarate <=> L-Glutamate. L-Alanine + 2-Oxoglutarate <=> Pyruvate + L-Glutamate (R00258, EC 2.6.1.2). Catalysed by alanine-synthesizing transaminase: SFV_2357.
  (S)-1-Pyrroline-5-carboxylate => L-Proline. L-Proline + NAD+ <=> (S)-1-Pyrroline-5-carboxylate + NADH + H+ (R01248, EC 1.5.1.2). Catalysed by pyrroline-5-carboxylate reductase: proC.
  O-Phospho-L-serine => L-Cysteine. O-Phospho-L-serine + Hydrogen sulfide <=> L-Cysteine + Orthophosphate (R07274, EC 2.5.1.47). Catalysed by cysteine synthase: cysK.
  O-Acetyl-L-serine => S-Sulfo-L-cysteine. O-Acetyl-L-serine + Thiosulfate <=> S-Sulfo-L-cysteine + Acetate (R03132, EC 2.5.1.144). Catalysed by S-sulfo-L-cysteine synthase (O-acetyl-L-serine-dependent): cysM (SFV_2474).
  L-Histidinol => L-Histidine. L-Histidinol + 2 NAD+ + H2O <=> L-Histidine + 2 NADH + 2 H+ (R01158, EC 1.1.1.23). Catalysed by histidinol dehydrogenase: hisD.
  L-Leucine <=> 4-Methyl-2-oxopentanoate. L-Leucine + 2-Oxoglutarate <=> 4-Methyl-2-oxopentanoate + L-Glutamate (R01090, EC 2.6.1.42). Catalysed by branched-chain amino acid aminotransferase: ilvE.

The pathway described above: Biosynthesis of amino acids - Shigella flexneri 8401 (serotype 5b)
KEGG pathway sfv01230
Class: Pathway map

This map presents a modular architecture of the biosynthesis pathways of twenty amino acids, which may be viewed as consisting of the core part and its extensions. The core part is the KEGG module for conversion of three-carbon compounds from glyceraldehyde-3P to pyruvate, together with the pathways around serine and glycine. This KEGG module is the most conserved one in the KEGG MODULE database and is found in almost all the completely sequenced genomes. The extensions are the pathways containing the reaction modules RM001, RM033, RM032, and RM002 for biosynthesis of branched-chain amino acids (left) and basic amino acids (bottom), and the pathways for biosynthesis of histidine and aromatic amino acids (top right). It is interesting to note that the so-called essential amino acids that cannot be synthesized in human and other organisms generally appear in these extensions. Furthermore, the bottom extension of basic amino acids appears to be most divergent containing multiple pathways for lysine biosynthesis and multiple gene sets for arginine biosynthesis.

Modules complete in this genome:
  Valine/isoleucine biosynthesis, pyruvate => valine / 2-oxobutanoate => isoleucine (M00019)
  Serine biosynthesis, glycerate-3P => serine (M00020)
  Cysteine biosynthesis, serine => cysteine (M00021)
  Shikimate pathway, phosphoenolpyruvate + erythrose-4P => chorismate (M00022)
  Tryptophan biosynthesis, chorismate => tryptophan (M00023)
  Phenylalanine biosynthesis, chorismate => phenylpyruvate => phenylalanine (M00024)
  Tyrosine biosynthesis, chorismate => HPP => tyrosine (M00025)
  Histidine biosynthesis, PRPP => histidine (M00026)
  Ornithine biosynthesis, glutamate => ornithine (M00028)
  Citrate cycle, first carbon oxidation, oxaloacetate => 2-oxoglutarate (M00010)
  Glycolysis, core module involving three-carbon compounds (M00002)
  PRPP biosynthesis, ribose-5P => PRPP (M00005)
  Pentose phosphate pathway, non-oxidative phase, fructose-6P => ribose-5P (M00007)
  Proline biosynthesis, glutamate => proline (M00015)
  Lysine biosynthesis, succinyl-DAP pathway, aspartate => lysine (M00016)
  Methionine biosynthesis, aspartate => homoserine => methionine (M00017)
  Threonine biosynthesis, aspartate => homoserine => threonine (M00018)
  Isoleucine biosynthesis, threonine => 2-oxobutanoate => isoleucine (M00570)
  Leucine biosynthesis, 2-oxoisovalerate => 2-oxoisocaproate (M00432)
  Arginine biosynthesis, ornithine => arginine (M00844)
